Cardiolipin Biosynthesis CL(a-13:0/a-17:0/18:2(9Z,11Z)/a-17:0) (SMP0044292, PW045196)

Organism: Homo sapiens
Category: Disease

Reactions:
1. NADH + Dihydroxyacetone phosphate + Hydrogen Ion => NAD + Glycerol 3-phosphate; enzyme: Glycerol-3-phosphate dehydrogenase [NAD(+)], cytoplasmic (GPD1)
2. Anteisotridecanoyl-CoA + Glycerol 3-phosphate => Coenzyme A + LPA(a-13:0/0:0); enzyme: Glycerol-3-phosphate acyltransferase 1, mitochondrial (GPAM)
3. Anteisoheptadecanoyl-CoA + LPA(a-13:0/0:0) => Coenzyme A + PA(a-13:0/a-17:0); enzyme: 1-acyl-sn-glycerol-3-phosphate acyltransferase epsilon (AGPAT5)
4. Cytidine triphosphate + PA(a-13:0/a-17:0) => CDP-DG(a-13:0/a-17:0) + Pyrophosphate; enzyme: Phosphatidate cytidylyltransferase 2 (CDS2); EC 2.7.7.41
5. CDP-DG(a-13:0/a-17:0) + Glycerol 3-phosphate => Cytidine monophosphate + PGP(a-13:0/a-17:0); enzyme: CDP-diacylglycerol--glycerol-3-phosphate 3-phosphatidyltransferase, mitochondrial (PGS1); EC 2.7.8.5
6. Water + PGP(a-13:0/a-17:0) => PG(a-13:0/a-17:0) + Phosphate; enzyme: Phosphatidylglycerophosphatase and protein-tyrosine phosphatase 1 (PTPMT1)
7. PG(a-13:0/a-17:0) + CDP-DG(18:2(9Z,11Z)/a-17:0) => Cytidine monophosphate + CL(a-13:0/a-17:0/18:2(9Z,11Z)/a-17:0); enzyme: Cardiolipin synthase (CRLS1)

Linked pathways:
Glycolysis via Dihydroxyacetone phosphate

Proteins:
Phosphatidate cytidylyltransferase 2 (CDS2, O95674); Cardiolipin synthase (CRLS1, Q9UJA2); CDP-diacylglycerol--glycerol-3-phosphate 3-phosphatidyltransferase, mitochondrial (PGS1, Q32NB8); Glycerol-3-phosphate acyltransferase 1, mitochondrial (GPAM, Q9HCL2); Glycerol-3-phosphate dehydrogenase [NAD(+)], cytoplasmic (GPD1, P21695); Phosphatidylglycerophosphatase and protein-tyrosine phosphatase 1 (PTPMT1, Q8WUK0); 1-acyl-sn-glycerol-3-phosphate acyltransferase epsilon (AGPAT5, Q9NUQ2)

Metabolites:
Anteisoheptadecanoyl-CoA; Anteisotridecanoyl-CoA; CDP-DG(18:2(9Z,11Z)/a-17:0); CDP-DG(a-13:0/a-17:0); CL(a-13:0/a-17:0/18:2(9Z,11Z)/a-17:0); Coenzyme A; Cytidine monophosphate; Cytidine triphosphate; Dihydroxyacetone phosphate; Glycerol 3-phosphate; Hydrogen Ion; LPA(a-13:0/0:0); NAD; NADH; PA(a-13:0/a-17:0); PG(a-13:0/a-17:0); PGP(a-13:0/a-17:0); Phosphate; Pyrophosphate; Water

Description:
Cardiolipin (CL) is an important component of the inner mitochondrial membrane where it constitutes about 20% of the total lipid composition. It is essential for the optimal function of numerous enzymes that are involved in mitochondrial energy metabolism. (Wikipedia) Cardiolipin biosynthesis occurs mainly in the mitochondria, but there also exists an alternative synthesis route for CDP-diacylglycerol that takes place in the endoplasmic reticulum. This second route may supplement this pathway. All membrane-localized enzymes are coloured dark green in the image. First, dihydroxyacetone phosphate (or glycerone phosphate) from glycolysis is used by the cytosolic enzyme glycerol-3-phosphate dehydrogenase [NAD(+)] to synthesize sn-glycerol 3-phosphate. Second, the mitochondrial outer membrane enzyme glycerol-3-phosphate acyltransferase esterifies an acyl-group to the sn-1 position of sn-glycerol 3-phosphate to form 1-acyl-sn-glycerol 3-phosphate (lysophosphatidic acid or LPA). Third, the enzyme 1-acyl-sn-glycerol-3-phosphate acyltransferase converts LPA into phosphatidic acid (PA or 1,2-diacyl-sn-glycerol 3-phosphate) by esterifying an acyl-group to the sn-2 position of the glycerol backbone. PA is then transferred to the inner mitochondrial membrane to continue cardiolipin synthesis. Fourth, magnesium-dependent phosphatidate cytidylyltransferase catalyzes the conversion of PA into CDP-diacylglycerol. Fifth, CDP-diacylglycerol--glycerol-3-phosphate 3-phosphatidyltransferase synthesizes phosphatidylglycerophosphate (PGP). Sixth, phosphatidylglycerophosphatase and protein-tyrosine phosphatase dephosphorylates PGP to form phosphatidylglycerol (PG). Last, cardiolipin synthase catalyzes the synthesis of cardiolipin by transferring a phosphatidyl group from a second CDP-diacylglycerol to PG. It requires a divalent metal cation cofactor. Newly synthesized cardiolipins undergo remodeling, a process carried out by the enzyme tafazzin. A mutated tafazzin gene disrupts this post-synthetic remodeling and causes Barth syndrome (BTHS), an X-linked human disease (PMID: 16973164). BTHS patients seem to lack acyl specificity and consequently, many potential cardiolipin species can exist (PMID: 16226238).

References:
PMID 16678169, PMID 21173190, PMID 22409430, PMID 18238778, PMID 16460752, PMID 24549054, PMID 7772607, PMID 14702039, PMID 17974005